KBase model GCF_000260965.1: Fatty acid biosynthesis
Organism: Methylophaga frappieri
29 reactions and 10 genes.
The model file names no subsystems; reactions are grouped by the subsystem or pathway that their identifiers have in BiGG, VMH, KEGG or MetaCyc, so a group may be only a fragment of its pathway.

1. biotin-carboxyl-carrier-protein:carbon-dioxide ligase (ADP-forming) (rxn06672_c0), EC 6.3.4.14
   ATP + H2CO3 + Holo-[carboxylase] <-> ADP + Phosphate + H+ + Carboxybiotin-carboxyl-carrier protein  (cytosol)
   Genes: Q7C_RS08780 and Q7C_RS08775

2. Dodecanoyl-[acyl-carrier protein]:malonyl-CoA C-acyltransferase(decarboxylating, oxoacyl- and enoyl-reducing) (rxn05324_c0), EC 1.3.1.9, 2.3.1.86
   NADH + 2 H+ + (2E)-Dodecenoyl-[acp] -> NAD + Dodecanoyl-ACP  (cytosol)
   Genes: Q7C_RS12050

3. dodecanoyl-[acyl-carrier-protein]:malonyl-[acyl-carrier-protein] C-acyltransferase (decarboxylating) (rxn05345_c0), EC 2.3.1.179, 2.3.1.180, 2.3.1.41
   Dodecanoyl-ACP + Malonyl-acyl-carrierprotein- -> CO2 + 3-oxotetradecanoyl-acp + ACP  (cytosol)
   Genes: (Q7C_RS12855 and Q7C_RS12875) or Q7C_RS03390

4. (3R)-3-Hydroxytetradecanoyl-[acyl-carrier-protein]:NADP+ oxidoreductase (rxn05342_c0), EC 1.1.1.100, 2.3.1.85, 2.3.1.86
   NADP + HMA <-> NADPH + 3-oxotetradecanoyl-acp  (cytosol)
   Genes: Q7C_RS12865 and Q7C_RS06430

5. [Acyl-carrier-protein] acetyltransferase (rxn05458_c0)
   CoA + H+ + hexadecanoyl-acp <-> Palmitoyl-CoA + ACP  (cytosol)
   Genes: Q7C_RS12860

6. Malonyl-CoA:[acyl-carrier-protein] S-malonyltransferase (rxn05465_c0), EC 2.3.1.39, 2.3.1.85, 2.3.1.86
   H+ + Malonyl-CoA + ACP <-> CoA + Malonyl-acyl-carrierprotein-  (cytosol)
   Genes: Q7C_RS12860

7. butyryl-[acyl-carrier protein]:malonyl-[acyl-carrier-protein] C-acyltransferase (decarboxylating) (rxn05346_c0), EC 2.3.1.179, 2.3.1.180, 2.3.1.41
   Butyryl-ACP + Malonyl-acyl-carrierprotein- -> CO2 + 3-Oxohexanoyl-[acp] + ACP  (cytosol)
   Genes: (Q7C_RS12855 and Q7C_RS12875) or Q7C_RS03390

8. (3R)-3-Hydroxyhexanoyl-[acyl-carrier-protein]:NADP+ oxidoreductase (rxn05337_c0), EC 1.1.1.100, 2.3.1.85, 2.3.1.86
   NADP + D-3-Hydroxyhexanoyl-[acp] <-> NADPH + 3-Oxohexanoyl-[acp]  (cytosol)
   Genes: Q7C_RS12865 and Q7C_RS06430

9. acetyl-CoA:[acyl-carrier-protein] S-acetyltransferase (rxn05349_c0), EC 2.3.1.179, 2.3.1.180, 2.3.1.38
   Acetyl-CoA + ACP <-> CoA + Acetyl-ACP  (cytosol)
   Genes: Q7C_RS12855 and Q7C_RS12875

10. Acyl-[acyl-carrier-protein]:malonyl-[acyl-carrier-protein] C-acyltransferase (decarboxylating) (rxn05347_c0), EC 2.3.1.179, 2.3.1.180, 2.3.1.41
   Malonyl-acyl-carrierprotein- + Acetyl-ACP -> CO2 + Acetoacetyl-ACP + ACP  (cytosol)
   Genes: (Q7C_RS12855 and Q7C_RS12875) or Q7C_RS03390

11. (3R)-3-Hydroxybutanoyl-[acyl-carrier protein]:NADP+ oxidoreductase (rxn05339_c0), EC 1.1.1.100, 2.3.1.85, 2.3.1.86
   NADP + (R)-3-Hydroxybutanoyl-[acyl-carrier protein] <-> NADPH + Acetoacetyl-ACP  (cytosol)
   Genes: Q7C_RS12865 and Q7C_RS06430

12. fatty-acyl-ACP synthase (n-C14:0ACP), mitochondrial (rxn09436_c0)
   H2O + 2 NADP + CO2 + Myristoyl-ACP + ACP -> 2 NADPH + 2 H+ + Dodecanoyl-ACP + Malonyl-acyl-carrierprotein-  (cytosol)

13. hexanoyl-[acyl-carrier protein]:malonyl-[acyl-carrier-protein] C-acyltransferase (decarboxylating) (rxn05350_c0), EC 2.3.1.179, 2.3.1.180, 2.3.1.41
   H+ + Hexanoyl-ACP + Malonyl-acyl-carrierprotein- -> CO2 + 3-oxooctanoyl-acp + ACP  (cytosol)
   Genes: (Q7C_RS12855 and Q7C_RS12875) or Q7C_RS03390

14. (3R)-3-Hydroxyoctanoyl-[acyl-carrier-protein]:NADP+ oxidoreductase (rxn05341_c0), EC 1.1.1.100, 2.3.1.85, 2.3.1.86
   NADP + (R)-3-Hydroxyoctanoyl-[acyl-carrier protein] <-> NADPH + H+ + 3-oxooctanoyl-acp  (cytosol)
   Genes: Q7C_RS12865 and Q7C_RS06430

15. Decanoyl-[acyl-carrier protein]:malonyl-[acyl-carrier-protein] C-acyltransferase (decarboxylating) (rxn05348_c0), EC 2.3.1.179, 2.3.1.180, 2.3.1.41
   Decanoyl-ACP + Malonyl-acyl-carrierprotein- -> CO2 + 3-oxododecanoyl-acp + ACP  (cytosol)
   Genes: (Q7C_RS12855 and Q7C_RS12875) or Q7C_RS03390

16. (3R)-3-Hydroxydodecanoyl-[acyl-carrier-protein]:NADP+ oxidoreductase (rxn05340_c0), EC 1.1.1.100, 2.3.1.85, 2.3.1.86
   NADP + D-3-Hydroxydodecanoyl-[acp] <-> NADPH + 3-oxododecanoyl-acp  (cytosol)
   Genes: Q7C_RS12865 and Q7C_RS06430

17. Tetradecanoyl-[acyl-carrier protein]:malonyl-[acyl-carrier-protein] C-acyltransferase (decarboxylating) (rxn05344_c0), EC 2.3.1.179, 2.3.1.180, 2.3.1.41
   Myristoyl-ACP + Malonyl-acyl-carrierprotein- -> CO2 + 3-oxohexadecanoyl-acp + ACP  (cytosol)
   Genes: (Q7C_RS12855 and Q7C_RS12875) or Q7C_RS03390

18. (3R)-3-Hydroxypalmitoyl-[acyl-carrier-protein]:NADP+ oxidoreductase (rxn05336_c0), EC 1.1.1.100, 2.3.1.85, 2.3.1.86
   NADP + R-3-hydroxypalmitoyl-acyl-carrierprotein- <-> NADPH + 3-oxohexadecanoyl-acp  (cytosol)
   Genes: Q7C_RS12865 and Q7C_RS06430

19. Octanoyl-[acyl-carrier protein]:malonyl-[acyl-carrier-protein] C-acyltransferase (decarboxylating) (rxn05343_c0), EC 2.3.1.179, 2.3.1.180, 2.3.1.41
   Octanoyl-ACP + Malonyl-acyl-carrierprotein- -> CO2 + 3-oxodecanoyl-acp + ACP  (cytosol)
   Genes: (Q7C_RS12855 and Q7C_RS12875) or Q7C_RS03390

20. (3R)-3-Hydroxydecanoyl-[acyl-carrier-protein]:NADP+ oxidoreductase (rxn05338_c0), EC 1.1.1.100, 2.3.1.85, 2.3.1.86
   NADP + (R)-3-Hydroxydecanoyl-[acyl-carrier protein] <-> NADPH + H+ + 3-oxodecanoyl-acp  (cytosol)
   Genes: Q7C_RS12865 and Q7C_RS06430

21. Decanoyl-[acyl-carrier protein]:malonyl-CoA C-acyltransferase(decarboxylating, oxoacyl- and enoyl-reducing) (rxn05327_c0), EC 1.3.1.9, 2.3.1.86
   NADH + 2 H+ + (2E)-Decenoyl-[acp] -> NAD + Decanoyl-ACP  (cytosol)
   Genes: Q7C_RS12050

22. Butyryl-[acyl-carrier protein]:malonyl-CoA C-acyltransferase(decarboxylating, oxoacyl- and enoyl-reducing) (rxn05322_c0), EC 1.3.1.9, 2.3.1.86
   NADH + 2 H+ + But-2-enoyl-[acyl-carrier protein] -> NAD + Butyryl-ACP  (cytosol)
   Genes: Q7C_RS12050

23. rxn07579 (rxn07579_c0), EC 1.3.1.-, 1.3.1.9
   NADH + H+ + (2E)-Octadecenoyl-[acp] <-> NAD + Stearoyl-[acyl-carrier protein]  (cytosol)
   Genes: Q7C_RS12050

24. fatty-acid--CoA ligase (hexadecenoate), peroxisomal (rxn09450_c0)
   ATP + CoA + hexadecenoate -> PPi + AMP + Hexadecenoyl-CoA  (cytosol)
   Genes: Q7C_RS12120

25. Octanoyl-[acyl-carrier protein]:malonyl-CoA C-acyltransferase(decarboxylating, oxoacyl- and enoyl-reducing) (rxn05325_c0), EC 1.3.1.9, 2.3.1.86
   NADH + H+ + (2E)-Octenoyl-[acp] -> NAD + Octanoyl-ACP  (cytosol)
   Genes: Q7C_RS12050

26. Palmitate:CoA ligase (AMP-forming) (rxn00947_c0), EC 6.2.1.3
   ATP + CoA + Palmitate -> PPi + AMP + H+ + Palmitoyl-CoA  (cytosol)
   Genes: Q7C_RS12120

27. Hexadecanoyl-[acyl-carrier protein]:malonyl-CoA C-acyltransferase(decarboxylating, oxoacyl- and enoyl-reducing) (rxn05328_c0), EC 1.3.1.9, 2.3.1.86
   NADH + H+ + (2E)-Hexadecenoyl-[acp] -> NAD + hexadecanoyl-acp  (cytosol)
   Genes: Q7C_RS12050

28. Tetradecanoyl-[acyl-carrier protein]:malonyl-CoA C-acyltransferase(decarboxylating, oxoacyl- and enoyl-reducing) (rxn05323_c0), EC 1.3.1.9, 2.3.1.86
   NADH + 2 H+ + (2E)-Tetradecenoyl-[acp] -> NAD + Myristoyl-ACP  (cytosol)
   Genes: Q7C_RS12050

29. Hexanoyl-[acyl-carrier protein]:malonyl-CoA C-acyltransferase(decarboxylating, oxoacyl- and enoyl-reducing) (rxn05326_c0), EC 1.3.1.9, 2.3.1.86
   NADH + H+ + (2E)-Hexenoyl-[acp] -> NAD + Hexanoyl-ACP  (cytosol)
   Genes: Q7C_RS12050